Lysine biosynthesis in Gardnerella vaginalis
Subsystem of 2702.527 (emmamglass/bacterialvaginosis_interactions), a genome-scale metabolic model of Gardnerella vaginalis. It holds 3 reactions and 5 genes.
The model file names no subsystems; reactions are grouped by the subsystem or pathway that their identifiers have in BiGG, VMH, KEGG or MetaCyc, so a group may be only a fragment of its pathway.
Identifiers like sanw:G7063_06460 are KEGG genes, often of other species, which seem to stand in for this genome's matching genes.

1. Udp-N-Acetylmuramoyl-L-Alanyl-D-Glutamate:(L)-Meso-2,6-Diaminoheptanedioate Gamma-Ligase (Adp-Forming), EC 6.3.2.13
   meso-2,6-Diaminopimelate + UDP-N-acetylmuramoyl-L-alanyl-D-glutamate + ATP → UDP-N-acetylmuramoyl-L-alanyl-D-gamma-glutamyl-meso-2-6-diaminopimelate + ADP + Phosphate + H+  (cytosol)
   Genes: sanw:G7063_06460 or bad:BAD_1085

2. UDP-N-acetylmuramoyl-L-alanyl-D-glutamyl-meso-2,6-diaminopimeloyl-D-alanyl-D-alanine synthetase, EC 6.3.2.10, 6.3.2.15
   Ala-Ala + ATP + UDP-N-acetylmuramoyl-L-alanyl-D-gamma-glutamyl-meso-2-6-diaminopimelate ⇌ ADP + Phosphate + H+ + UDP-N-acetylmuramoyl-L-alanyl-D-glutamyl-6-carboxy-L-lysyl-D-alanyl- D-alanine  (cytosol)
   Genes: slac:SKTS_14590 or gvh:HMPREF9231_1087

3. N-Succinyl-LL-2,6-diaminoheptanedioate amidohydrolase, EC 3.5.1.18
   N-Succinyl-L-2,6-diaminopimelate + H2O ⇌ LL-2,6-Diaminopimelate + Succinate  (cytosol)
   Genes: sgo:SGO_0459